SRR22360824_bin.10 (ParkinsonLab/Chicken_microbiome): adipate biosynthesis
Organism: an organism or community that the file does not name
30 reactions and 5 genes.

reaction | equation | compartment | EC | gene rule | PMID
rxn00598_c0: Succinyl-CoA:acetyl-CoA C-acyltransferase | CoA + 3-Oxoadipyl-CoA → Acetyl-CoA + Succinyl-CoA | cytosol | 2.3.1.9, 2.3.1.16 | k141_117222_11091_12248 or k141_52330_4330_3146 or k141_52330_5546_4359 or k141_97596_1155_2339 | -
rxn01451_c0: (S)-3-Hydroxybutanoyl-CoA:NAD+ oxidoreductase | NAD + (S)-3-Hydroxybutyryl-CoA ⇌ H+ + NADH + Acetoacetyl-CoA | cytosol | 1.1.1.35 | - | -
rxn02911_c0: (S)-3-Hydroxydodecanoyl-CoA hydro-lyase | (S)-3-Hydroxydodecanoyl-CoA ⇌ H2O + (2E)-Dodecenoyl-CoA | cytosol | 4.2.1.74 | k141_117222_10212_11003 | -
rxn03239_c0: (S)-3-Hydroxyhexadecanoyl-CoA:NAD+ oxidoreductase | NAD + (S)-3-Hydroxyhexadecanoyl-CoA ⇌ H+ + NADH + 3-Oxopalmitoyl-CoA | cytosol | 1.1.1.35 | - | -
rxn03240_c0: (S)-3-Hydroxyhexadecanoyl-CoA hydro-lyase | (S)-3-Hydroxyhexadecanoyl-CoA ⇌ H2O + (2E)-Hexadecenoyl-CoA | cytosol | 4.2.1.74 | k141_117222_10212_11003 | -
rxn03242_c0: (S)-3-Hydroxydodecanoyl-CoA:NAD+ oxidoreductase | NAD + (S)-3-Hydroxydodecanoyl-CoA ⇌ H+ + NADH + 3-Oxododecanoyl-CoA | cytosol | 1.1.1.35 | - | -
rxn03244_c0: (S)-Hydroxydecanoyl-CoA:NAD+ oxidoreductase | NAD + (S)-Hydroxydecanoyl-CoA ⇌ H+ + NADH + 3-Oxodecanoyl-CoA | cytosol | 1.1.1.35 | - | -
rxn03245_c0: (S)-Hydroxydecanoyl-CoA hydro-lyase | (S)-Hydroxydecanoyl-CoA ⇌ H2O + (2E)-Decenoyl-CoA | cytosol | 4.2.1.74 | k141_117222_10212_11003 | -
rxn03246_c0: (S)-Hydroxyoctanoyl-CoA:NAD+ oxidoreductase | NAD + (S)-Hydroxyoctanoyl-CoA ⇌ H+ + NADH + 3-Oxooctanoyl-CoA | cytosol | 1.1.1.35 | - | -
rxn03247_c0: (S)-Hydroxyoctanoyl-CoA hydro-lyase | (S)-Hydroxyoctanoyl-CoA ⇌ H2O + (2E)-Octenoyl-CoA | cytosol | 4.2.1.74 | k141_117222_10212_11003 | -
rxn03249_c0: (S)-Hydroxyhexanoyl-CoA:NAD+ oxidoreductase | NAD + (S)-Hydroxyhexanoyl-CoA ⇌ H+ + NADH + 3-Oxohexanoyl-CoA | cytosol | 1.1.1.35 | - | -
rxn03250_c0: (S)-Hydroxyhexanoyl-CoA hydro-lyase | (S)-Hydroxyhexanoyl-CoA ⇌ H2O + (2E)-Hexenoyl-CoA | cytosol | 4.2.1.74 | k141_117222_10212_11003 | -
rxn03287_c0: 3alpha,7alpha,24-trihydroxy-5beta-cholestanoyl-CoA:NAD+ oxidoreductase | NAD + 3alpha,7alpha,24-Trihydroxy-5beta-cholestanoyl-CoA ⇌ H+ + NADH + 3alpha,7alpha-Dihydroxy-5beta-24-oxocholestanoyl-CoA | cytosol | 1.1.1.35 | - | -
rxn03289_c0: 3alpha,7alpha,12alpha,24-tetrahydroxy-5beta-cholestanoyl-CoA:NAD+ oxidoreductase | NAD + 3alpha,7alpha,12alpha,24-Tetrahydroxy-5beta-cholestanoyl-CoA ⇌ H+ + NADH + 3alpha,7alpha,12alpha-Trihydroxy-5beta-24-oxocholestanoyl-CoA | cytosol | 1.1.1.35 | - | -
rxn15495_c0: 3alpha,7alpha,12alpha,24-tetrahydroxy-5beta-cholestanoyl-CoA:NAD+ oxidoreductase | NAD + (24R,25R)-3alpha,7alpha,12alpha,24-Tetrahydroxy-5beta-cholestan-26- oyl-CoA ⇌ H+ + NADH + 3alpha,7alpha,12alpha-Trihydroxy-5beta-24-oxocholestanoyl-CoA | cytosol | 1.1.1.35 | - | -
rxn03860_c0: (3S)-3-Hydroxyacyl-CoA:NAD+ oxidoreductase | NAD + (Hydroxymethylphenyl)succinyl-CoA ⇌ H+ + NADH + Benzoylsuccinyl-CoA | cytosol | 1.1.1.35 | - | -
rxn04750_c0: (S)-3-hydroxyacyl-CoA:NAD+ oxidoreductase | H+ + NADH + 3-Oxoadipyl-CoA → NAD + (3S)-3-Hydroxyadipyl-CoA | cytosol | 1.1.1.35 | - | -
rxn06037_c0: (3S)-3-Hydroxyacyl-CoA:NAD+ oxidoreductase | NAD + (S)-3-Hydroxyacyl-CoA ⇌ H+ + NADH + 3-Oxoacyl-CoA | cytosol | 1.1.1.35 | - | -
rxn06216_c0: (3S)-3-Hydroxyacyl-CoA hydro-lyase | (S)-3-Hydroxyacyl-CoA ⇌ H2O + trans-2-Enoyl-CoA | cytosol | 4.2.1.74 | k141_117222_10212_11003 | -
rxn06777_c0: (S)-3-Hydroxytetradecanoyl-CoA:NAD+ oxidoreductase | H+ + NADH + 3-Oxotetradecanoyl-CoA → NAD + (S)-3-Hydroxytetradecanoyl-CoA | cytosol | 1.1.1.35 | - | -
rxn03241_c0: (S)-3-Hydroxytetradecanoyl-CoA hydro-lyase | (S)-3-Hydroxytetradecanoyl-CoA ⇌ H2O + (2E)-Tetradecenoyl-CoA | cytosol | 4.2.1.74 | k141_117222_10212_11003 | -
rxn07679_c0: rxn07679 | 3-Hydroxy-OPC8-CoA ⇌ H2O + trans-2-Enoyl-OPC8-CoA | cytosol | 4.2.1.74 | k141_117222_10212_11003 | -
rxn07680_c0: rxn07680 | NAD + 3-Hydroxy-OPC8-CoA ⇌ H+ + NADH + 3-Oxo-OPC8-CoA | cytosol | 1.1.1.35 | - | -
rxn07683_c0: rxn07683 | 3-Hydroxy-OPC6-CoA ⇌ H2O + trans-2-Enoyl-OPC6-CoA | cytosol | 4.2.1.74 | k141_117222_10212_11003 | -
rxn07684_c0: rxn07684 | NAD + 3-Hydroxy-OPC6-CoA ⇌ H+ + NADH + 3-Oxo-OPC6-CoA | cytosol | 1.1.1.35 | - | -
rxn07687_c0: rxn07687 | 3-Hydroxy-OPC4-CoA ⇌ H2O + trans-2-Enoyl-OPC4-CoA | cytosol | 4.2.1.74 | k141_117222_10212_11003 | -
rxn07688_c0: rxn07688 | NAD + 3-Hydroxy-OPC4-CoA ⇌ H+ + NADH + 3-Oxo-OPC4-CoA | cytosol | 1.1.1.35 | - | -
rxn07883_c0: 3-hydroxy-5-methylhex-4-enoyl-CoA:NAD+ oxidoreductase | NAD + 3-Hydroxy-5-methylhex-4-enoyl-CoA ⇌ H+ + NADH + 5-Methyl-3-oxo-4-hexenoyl-CoA | cytosol | 1.1.1.35 | - | -
rxn08700_c0: 3-hydroxyacyl-CoA dehydrogenase (3-oxooctadecanoyl-CoA) | NAD + (S)-3-Hydroxyoctadecanoyl-CoA → H+ + NADH + 3-Oxostearoyl-CoA | cytosol | 1.1.1.35 | - | -
rxn15510_c0: 3-Hydroxy-2-methylpropanoate:NAD+ oxidoreductase | NAD + (2R)-3-hydroxy-2-methylpropanoate ⇌ H+ + NADH + (2S)-2-methyl-3-oxopropanoate | cytosol | 1.1.1.35 | - | -

Genes: k141_117222_11091_12248, k141_52330_4330_3146, k141_52330_5546_4359, k141_97596_1155_2339, k141_117222_10212_11003